One subsystem of SRR9275310.asm1 (Gibbons-Lab/2021_microbiome_course_data), a genome-scale metabolic model of an organism or community that the file does not name: 6 reactions and 8 genes.
The model file names no subsystems; reactions are grouped by the subsystem or pathway that their identifiers have in BiGG, VMH, KEGG or MetaCyc, so a group may be only a fragment of its pathway.

1. Acyl CoA dehydrogenase  decanoyl CoA, EC 1.3.99.3
   Decanoyl CoA + NAD+ <=> Trans-Dec-2-enoyl-CoA + H+ + NADH  (cytosol)
   Genes: k141_1938_21
   MetaNetX MNXR95312

2. Acyl CoA dehydrogenase  dodecanoyl CoA
   Dodecanoyl CoA n C120CoA + NAD+ <=> H+ + NADH + Trans Dodec 2 enoyl CoA  (cytosol)
   Genes: k141_1938_21
   MetaNetX MNXR95314

3. 3 hydroxyacyl CoA dehydratase  3 hydroxydodecanoyl CoA, EC 4.2.1.17, 4.2.1.74
   (S)-3-Hydroxydodecanoyl-CoA <=> H2O + Trans Dodec 2 enoyl CoA  (cytosol)
   Genes: k141_264_39
   Rhea 31075, 31076; KEGG R04170; MetaNetX MNXR97890

4. Acyl-CoA dehydrogenase (hexadecanoyl-CoA)
   NAD+ + Palmitoyl-CoA (n-C16:0CoA) <=> H+ + Trans-Hexadec-2-enoyl-CoA + NADH  (cytosol)
   Genes: k141_1938_21
   Rhea 46072, 46073; MetaNetX MNXR95316

5. 3 hydroxyacyl CoA dehydratase  3 hydroxybutanoyl CoA, EC 4.2.1.150, 4.2.1.17, 4.2.1.55
   S 3 Hydroxybutyryl CoA <=> Crotonoyl-CoA + H2O  (cytosol)
   Genes: k141_264_39
   Rhea 26558, 26559; KEGG R03026; MetaNetX MNXR97883

6. B-ketoacyl synthetase (n-C14:0), EC 2.3.1.41
   Acetyl-CoA + 17 H+ + 6 Malonyl CoA + 12 NADPH => 6 CO2 + 7 CoA + 5 H2O + 12 NADP+ + Tetradecanoate (n-C14:0)  (cytosol)
   Genes: (k141_1747_26 and k141_389_30 and k141_592_86 and k141_753_32) or (k141_135_4 and k141_1747_26 and k141_389_30 and k141_521_18 and k141_753_32)
   MetaNetX MNXR100917

Subsystem: Lipids